Path2Models BMID000000141294: Tyrosine metabolism
Organism: Bifidobacterium animalis subsp. lactis (strain DSM 10140 / JCM 10602 / LMG 18314)
5 reactions and 6 genes.
The model assigns no subsystems; reactions are grouped by the KEGG pathway of their KEGG reaction, so a group may be only a fragment of its pathway. Arrows are two-way because the pipeline did not curate directions.

- 3,4-dihydroxyphenylethyleneglycol + NAD(+) <=> H(+) + NADH(2-) + 3,4-dihydroxymandelaldehyde in the intracellular. 3,4-dihydroxyphenylethyleneglycol:NAD+ oxidoreductase (EC 1.1.1.1), encoded by BALAT_RS00620 [Balat_0125] or adhE [Balat_0378].
- 2-oxoglutarate + L-tyrosine zwitterion <=> 3-(4-hydroxyphenyl)pyruvate + L-glutamate in the intracellular. L-tyrosine:2-oxoglutarate aminotransferase (EC 2.6.1.1, 2.6.1.5, 2.6.1.57, 2.6.1.9), encoded by BALAT_RS01270 [Balat_0255] or BALAT_RS06070 [Balat_1224].
- H(+) + H2O + dioxygen + L-tyrosine zwitterion <=> H(+) + NH4(+) + 3-(4-hydroxyphenyl)pyruvate + hydrogen peroxide in the intracellular. L-Tyrosine:oxygen oxidoreductase (deaminating) (EC 1.4.3.2), encoded by BALAT_RS01270 [Balat_0255] or BALAT_RS06070 [Balat_1224].
- pyruvate + L-tyrosine zwitterion <=> 3-(4-hydroxyphenyl)pyruvate + L-alanine zwitterion in the intracellular. L-tyrosine:pyruvate aminotransferase (EC 2.6.1.58), encoded by BALAT_RS01270 [Balat_0255] or BALAT_RS06070 [Balat_1224].
- H(+) + S-adenosyl-L-homocysteine + Hordenine <=> S-adenosyl-L-methionine + N-methyltyraminium in the intracellular. R03943 (EC 2.1.1.-), encoded by BALAT_RS04505 [Balat_0911] or BALAT_RS05625 [Balat_1137].

Genes: BALAT_RS00620, adhE, BALAT_RS01270, BALAT_RS06070, BALAT_RS04505, BALAT_RS05625